# Cardiolipin Biosynthesis CL(18:1(9Z)/18:1(9Z)/18:2(9Z,12Z)/16:1(9Z)) (SMP0079246, PW080262)

Organism: Bos taurus
Category: Metabolic

## Description
Cardiolipin (CL) is an important component of the inner mitochondrial membrane where it constitutes about 20% of the total lipid composition. It is essential for the optimal function of numerous enzymes that are involved in mitochondrial energy metabolism. (Wikipedia) Cardiolipin biosynthesis occurs mainly in the mitochondria, but there also exists an alternative synthesis route for CDP-diacylglycerol that takes place in the endoplasmic reticulum. This second route may supplement this pathway. All membrane-localized enzymes are coloured dark green in the image. First, dihydroxyacetone phosphate (or glycerone phosphate) from glycolysis is used by the cytosolic enzyme glycerol-3-phosphate dehydrogenase [NAD(+)] to synthesize sn-glycerol 3-phosphate. Second, the mitochondrial outer membrane enzyme glycerol-3-phosphate acyltransferase esterifies an acyl-group to the sn-1 position of sn-glycerol 3-phosphate to form 1-acyl-sn-glycerol 3-phosphate (lysophosphatidic acid or LPA). Third, the enzyme 1-acyl-sn-glycerol-3-phosphate acyltransferase converts LPA into phosphatidic acid (PA or 1,2-diacyl-sn-glycerol 3-phosphate) by esterifying an acyl-group to the sn-2 position of the glycerol backbone. PA is then transferred to the inner mitochondrial membrane to continue cardiolipin synthesis. Fourth, magnesium-dependent phosphatidate cytidylyltransferase catalyzes the conversion of PA into CDP-diacylglycerol. Fifth, CDP-diacylglycerol--glycerol-3-phosphate 3-phosphatidyltransferase synthesizes phosphatidylglycerophosphate (PGP). Sixth, phosphatidylglycerophosphatase and protein-tyrosine phosphatase dephosphorylates PGP to form phosphatidylglycerol (PG). Last, cardiolipin synthase catalyzes the synthesis of cardiolipin by transferring a phosphatidyl group from a second CDP-diacylglycerol to PG. It requires a divalent metal cation cofactor.

## Proteins
Glycerol-3-phosphate dehydrogenase [NAD(+)], cytoplasmic (GPD1, Q5EA88); Phosphatidate cytidylyltransferase 2 (CDS2, A0JNC1); Dihydroxyacetone phosphate acyltransferase (GNPAT, A4IF87); CDP-diacylglycerol--glycerol-3-phosphate 3-phosphatidyltransferase, mitochondrial (PGS1, Q2KJ28); CRLS1 protein (CRLS1, A5PJS7); Protein tyrosine phosphatase, mitochondrial 1 (PTPMT1, Q2NKZ7); 1-acyl-sn-glycerol-3-phosphate acyltransferase delta (AGPAT4, Q5E9R2)

## Metabolites
CDP-DG(18:1(9Z)/18:1(9Z)); CDP-DG(18:2(9Z,12Z)/16:1(9Z)); CL(18:1(9Z)/18:1(9Z)/18:2(9Z,12Z)/16:1(9Z)); Coenzyme A; Cytidine monophosphate; Cytidine triphosphate; Dihydroxyacetone phosphate; Glycerol 3-phosphate; Hydrogen Ion; LPA(18:1(9Z)/0:0); NAD; NADH; Oleoyl-CoA; PA(18:1(9Z)/18:1(9Z)); PG(18:1(9Z)/18:1(9Z)); PGP(18:1(9Z)/18:1(9Z)); Phosphate; Pyrophosphate; Water

## Reactions and transport
1. NADH + Dihydroxyacetone phosphate + Hydrogen Ion => NAD + Glycerol 3-phosphate; enzyme: Glycerol-3-phosphate dehydrogenase [NAD(+)], cytoplasmic (GPD1)
2. Oleoyl-CoA + Glycerol 3-phosphate => Coenzyme A + LPA(18:1(9Z)/0:0); enzyme: Dihydroxyacetone phosphate acyltransferase (GNPAT)
3. LPA(18:1(9Z)/0:0) + Oleoyl-CoA => Coenzyme A + PA(18:1(9Z)/18:1(9Z)); enzyme: 1-acyl-sn-glycerol-3-phosphate acyltransferase delta (AGPAT4)
4. Transport: PA(18:1(9Z)/18:1(9Z)) [Mitochondrial Outer Membrane] => PA(18:1(9Z)/18:1(9Z)) [Mitochondrial Inner Membrane]
5. Cytidine triphosphate + PA(18:1(9Z)/18:1(9Z)) => CDP-DG(18:1(9Z)/18:1(9Z)) + Pyrophosphate; enzyme: Phosphatidate cytidylyltransferase 2 (CDS2); EC 2.7.7.41
6. CDP-DG(18:1(9Z)/18:1(9Z)) + Glycerol 3-phosphate => Cytidine monophosphate + PGP(18:1(9Z)/18:1(9Z)); enzyme: CDP-diacylglycerol--glycerol-3-phosphate 3-phosphatidyltransferase, mitochondrial (PGS1); EC 2.7.8.5
7. Water + PGP(18:1(9Z)/18:1(9Z)) => PG(18:1(9Z)/18:1(9Z)) + Phosphate; enzyme: Protein tyrosine phosphatase, mitochondrial 1 (PTPMT1)
8. PG(18:1(9Z)/18:1(9Z)) + CDP-DG(18:2(9Z,12Z)/16:1(9Z)) => Cytidine monophosphate + CL(18:1(9Z)/18:1(9Z)/18:2(9Z,12Z)/16:1(9Z)); enzyme: CRLS1 protein (CRLS1)

## Linked pathways
Glycolysis via Dihydroxyacetone phosphate